filtered-Reactions.tbl (DriesClose/Validation-PaRMMoSaHN): PWY-8425
Organism: an organism or community that the file does not name
11 reactions and 3 genes.

reaction | equation | compartment | EC | gene rule | PMID
Acetyl-CoA:acetyl-CoA C-acetyltransferase | 2 Acetyl-CoA ⇌ CoA + Acetoacetyl-CoA | cytosol | 2.3.1.16, 2.3.1.9 | MAHDIM_08525 or MAHDIM_10125 | -
(R)-3-Hydroxybutanoyl-CoA:NADP+ oxidoreductase | H+ + NADPH + Acetoacetyl-CoA → NADP + (R)-3-Hydroxybutanoyl-CoA | cytosol | 1.1.1.36 | MAHDIM_04620 | -
(S)-3-Hydroxybutanoyl-CoA:NADP+ oxidoreductase | 2 H+ + NADPH + Acetoacetyl-CoA → NADP + 3-Hydroxybutanoyl-CoA | cytosol | 1.1.1.36 | MAHDIM_04620 | -
3_Hydroxybutyryl_CoA_reductase | NAD + M_3_Hydroxybutyryl_CoA ⇌ 2 H+ + NADH + Acetoacetyl-CoA | cytosol | 1.1.1.36 | MAHDIM_04620 | -
butanoyl-CoA:acetyl-CoA C-butanoyltransferase | Acetyl-CoA + Butyryl-CoA ⇌ CoA + 3-Oxohexanoyl-CoA | cytosol | 2.3.1.9, 2.3.1.16 | MAHDIM_08525 or MAHDIM_10125 | -
(3R)-3-Hydroxyacyl-CoA:NADP+ oxidoreductase | H+ + NADPH + 3-Oxohexanoyl-CoA ⇌ NADP + (R)-Hydroxyhexanoyl-CoA | cytosol | 1.1.1.36 | MAHDIM_04620 | -
(3R)-3-Hydroxyacyl-CoA:NADP+ oxidoreductase | NADP + (R)-3-Hydroxyacyl-CoA ⇌ H+ + NADPH + 3-Oxoacyl-CoA | cytosol | 1.1.1.36 | MAHDIM_04620 | -
(3R)-3-Hydroxyacyl-CoA:NADP+ oxidoreductase | H+ + NADPH + 3-Oxodecanoyl-CoA ⇌ NADP + (R)-Hydroxydecanoyl-CoA | cytosol | 1.1.1.36 | MAHDIM_04620 | -
(R)-Hydroxyacyl-CoA:NADP oxidoreductase | H+ + NADPH + 3-Oxododecanoyl-CoA ⇌ NADP + (R)-3-Hydroxydodecanoyl-CoA | cytosol | 1.1.1.36 | MAHDIM_04620 | -
(3R)-3-Hydroxyacyl-CoA:NADP+ oxidoreductase | H+ + NADPH + 3-Oxotetradecanoyl-CoA ⇌ NADP + (R)-3-hydroxytetradecanoyl-coa | cytosol | 1.1.1.36 | MAHDIM_04620 | -
(3R)-3-Hydroxyacyl-CoA:NADP+ oxidoreductase | H+ + NADPH + 3-Oxooctanoyl-CoA ⇌ NADP + (R)-Hydroxyoctanoyl-CoA | cytosol | 1.1.1.36 | MAHDIM_04620 | -